Lactobacillus reuteri strain 480_44 (Tjmoutinho/Lactobacillus): Drug metabolism - cytochrome P450
Organism: Limosilactobacillus reuteri
3 reactions and 4 genes.
The model file names no subsystems; reactions are grouped by the subsystem or pathway that their identifiers have in BiGG, VMH, KEGG or MetaCyc, so a group may be only a fragment of its pathway.

1. 4-hydroxy-5-phenyltetrahydro-1,3-oxazin-2-one:NAD+ oxidoreductase (rxn11838_c), EC 1.1.1.1
   NAD + 4-Hydroxy-5-phenyltetrahydro-1,3-oxazin-2-one ⇌ NADH + H+ + 5-Phenyl-1,3-oxazinane-2,4-dione  (cytosol)
   Genes: 1598_._259_._peg_._1311 or 1598_._259_._peg_._1635 or 1598_._259_._peg_._1941 or 1598_._259_._peg_._299

2. alcophosphamide:NAD+ oxidoreductase (rxn11809_c), EC 1.1.1.1
   NADH + H+ + Aldophosphamide ⇌ NAD + Alcophosphamide  (cytosol)
   Genes: 1598_._259_._peg_._1311 or 1598_._259_._peg_._1635 or 1598_._259_._peg_._1941 or 1598_._259_._peg_._299

3. 2-phenyl-1,3-propanediol monocarbamate:NAD+ oxidoreductase (rxn11834_c), EC 1.1.1.1
   NAD + 2-Phenyl-1,3-propanediol monocarbamate ⇌ NADH + H+ + 3-Carbamoyl-2-phenylpropionaldehyde  (cytosol)
   Genes: 1598_._259_._peg_._1311 or 1598_._259_._peg_._1635 or 1598_._259_._peg_._1941 or 1598_._259_._peg_._299

Genes: 1598_._259_._peg_._1311, 1598_._259_._peg_._1635, 1598_._259_._peg_._1941, 1598_._259_._peg_._299